Galactose metabolism in an organism or community that the file does not name
Subsystem of JCP8151B.KEGGprot (emmamglass/reconstructor), a genome-scale metabolic model of an organism or community that the file does not name. It holds 6 reactions and 8 genes.
The model file names no subsystems; reactions are grouped by the subsystem or pathway that their identifiers have in BiGG, VMH, KEGG or MetaCyc, so a group may be only a fragment of its pathway.
The model names genes by KEGG entries, such as gva:HMPREF0424_1119. These are probably homologs, not this organism's own genes.

1. 4-epimerase, EC 5.1.3.2
   UDP-glucose <-> UDP-galactose  (cytosol)
   Genes: gva:HMPREF0424_1119 or con:TQ29_09885

2. UDP-D-galactopyranose furanomutase, EC 5.4.99.9
   UDP-galactose <-> UDP-D-galacto-1,4-furanose  (cytosol)
   Genes: gvg:HMPREF0421_20414 or lacy:A4V08_23345

3. UDPglucose:alpha-D-galactose-1-phosphate uridylyltransferase, EC 2.7.7.12
   D-Galactose 1-phosphate + UDP-glucose <-> UDP-galactose + Glucose-1-phosphate  (cytosol)
   Genes: gvg:HMPREF0421_21097

4. Galactan Galactohydrolase, EC 3.2.1.145, 3.2.1.23
   H2O -> beta D-Galactose  (cytosol)
   Genes: lrs:PX52LOC_03356 or arh:AHiyo8_44430

5. Lactose galactohydrolase, EC 3.2.1.108
   beta-Lactose + H2O <-> beta D-Galactose + ALPHA-D-GLUCOSE  (cytosol)
   Genes: lrs:PX52LOC_03356

6. Sucrose Alpha-Glucohydrolase, EC 3.2.1.10, 3.2.1.20, 3.2.1.26
   Sucrose + H2O <-> D-Fructose + ALPHA-D-GLUCOSE  (cytosol)
   Genes: gvh:HMPREF9231_0082